Organism: Bos taurus
Category: Metabolic
Propagated by homology from PW023960

Reactions among these elements
1. Dihydroxyacetone phosphate + NADH => Glycerol 3-phosphate + NAD; catalyst: Glycerol-3-phosphate dehydrogenase [NAD(+)], cytoplasmic (GPD1)
2. Meadoyl-CoA + Glycerol 3-phosphate => Coenzyme A + LysoPA(20:3(5Z,8Z,11Z)/0:0); catalyst: Glycerol-3-phosphate acyltransferase (GNPAT)
3. LysoPA(20:3(5Z,8Z,11Z)/0:0) + Tetracosanoyl-CoA   => Coenzyme A + PA(20:3(5Z,8Z,11Z)/24:0); catalyst: 1-Acyl-sn-glycerol-3-phosphate acyltransferase (AGPAT1)
4. PA(20:3(5Z,8Z,11Z)/24:0) + Water => DG(20:3(5Z,8Z,11Z)/24:0/0:0) + Phosphate; catalyst: Phosphatidate phosphatase
5. DG(20:3(5Z,8Z,11Z)/24:0/0:0) + Erucoyl-CoA => TG(20:3(5Z,8Z,11Z)/24:0/22:1(13Z)) + Coenzyme A; catalyst: Diacylglycerol O-acyltransferase

Proteins
Glycerol-3-phosphate dehydrogenase [NAD(+)], cytoplasmic (GPD1, Q5EA88)

Metabolites
Coenzyme A; DG(20:3(5Z,8Z,11Z)/24:0/0:0); Dihydroxyacetone phosphate; Erucoyl-CoA; Glycerol 3-phosphate; Hydrogen Ion; LysoPA(20:3(5Z,8Z,11Z)/0:0); Meadoyl-CoA; NAD; NADH; PA(20:3(5Z,8Z,11Z)/24:0); Phosphate; Tetracosanoyl-CoA  ; TG(20:3(5Z,8Z,11Z)/24:0/22:1(13Z)); Water

Summary
A triglyceride (TG, triacylglycerol, TAG, or triacylglyceride) is an ester derived from glycerol and three fatty acids. Triglycerides are the main constituents of body fat in humans and other animals, as well as vegetable fat. They are also present in the blood to enable the bidirectional transference of adipose fat and blood glucose from the liver, and are a major component of human skin oils. (Wikipedia) De novo biosynthesis of triglycerides is also known as the phosphatidic acid pathway, and it is mainly associated with the liver and adipose tissue. All membrane-localized enzymes are coloured dark green in the image. First, dihydroxyacetone phosphate (or glycerone phosphate) from glycolysis is used by the cytosolic enzyme glycerol-3-phosphate dehydrogenase [NAD(+)] to synthesize sn-glycerol 3-phosphate. Second, the mitochondrial outer membrane enzyme glycerol-3-phosphate acyltransferase esterifies an acyl-group to the sn-1 position of sn-glycerol 3-phosphate to form 1-acyl-sn-glycerol 3-phosphate (lysophosphatidic acid or LPA). The next three steps are localized to the endoplasmic reticulum membrane. The enzyme 1-acyl-sn-glycerol-3-phosphate acyltransferase converts LPA into phosphatidic acid (1,2-diacyl-sn-glycerol 3-phosphate) by esterifying an acyl-group to the sn-2 position of the glycerol backbone. Next, magnesium-dependent phosphatidate phosphatase catalyzes the conversion of phosphatidic acid into diacylglycerol. Last, the enzyme diacylglycerol O-acyltransferase synthesizes triacylglycerol from diacylglycerol and a fatty acyl-CoA.

Pathway: De Novo Triacylglycerol Biosynthesis TG(20:3(5Z,8Z,11Z)/24:0/22:1(13Z)) (PW157352)